# De Novo Triacylglycerol Biosynthesis TG(20:0/22:0/24:1(15Z)) (SMP0076298, PW077314)

Organism: Bos taurus
Category: Metabolic

## Description
A triglyceride (TG, triacylglycerol, TAG, or triacylglyceride) is an ester derived from glycerol and three fatty acids. Triglycerides are the main constituents of body fat in humans and other animals, as well as vegetable fat. They are also present in the blood to enable the bidirectional transference of adipose fat and blood glucose from the liver, and are a major component of human skin oils (Wikipedia). De novo biosynthesis of triglycerides is also known as the phosphatidic acid pathway, and it is mainly associated with the liver and adipose tissue. All membrane-localized enzymes are coloured dark green in the image. First, dihydroxyacetone phosphate (or glycerone phosphate) from glycolysis is used by the cytosolic enzyme glycerol-3-phosphate dehydrogenase [NAD(+)] to synthesize sn-glycerol 3-phosphate. Second, the mitochondrial outer membrane enzyme glycerol-3-phosphate acyltransferase esterifies an acyl-group to the sn-1 position of sn-glycerol 3-phosphate to form 1-acyl-sn-glycerol 3-phosphate (lysophosphatidic acid or LPA). The next three steps are localized to the endoplasmic reticulum membrane. The enzyme 1-acyl-sn-glycerol-3-phosphate acyltransferase converts LPA into phosphatidic acid (1,2-diacyl-sn-glycerol 3-phosphate) by esterifying an acyl-group to the sn-2 position of the glycerol backbone. Next, magnesium-dependent phosphatidate phosphatase catalyzes the conversion of phosphatidic acid into diacylglycerol. Last, the enzyme diacylglycerol O-acyltransferase synthesizes triacylglycerol from diacylglycerol and a fatty acyl-CoA.

## Reactions
1. NADH + Dihydroxyacetone phosphate + Hydrogen Ion => NAD + Glycerol 3-phosphate; enzyme: Glycerol-3-phosphate dehydrogenase [NAD(+)], cytoplasmic (GPD1)
2. Eicosanoyl-CoA + Glycerol 3-phosphate => Coenzyme A + LPA(20:0/0:0); enzyme: Dihydroxyacetone phosphate acyltransferase (GNPAT)
3. Transport: LPA(20:0/0:0) [Mitochondrial Outer Membrane] => LPA(20:0/0:0) [Endoplasmic Reticulum Membrane]
4. LPA(20:0/0:0) + Docosanoyl-CoA => Coenzyme A + PA(20:0/22:0); enzyme: 1-acyl-sn-glycerol-3-phosphate acyltransferase alpha (AGPAT1)
5. Water + PA(20:0/22:0) => Phosphate + DG(20:0/22:0/0:0); enzyme: Lipin 1 (LPIN1)
6. Nervonoyl-CoA + DG(20:0/22:0/0:0) => Coenzyme A + TG(20:0/22:0/24:1(15Z)); enzyme: Diacylglycerol O-acyltransferase 1 (DGAT1)

## Linked pathways
Glycolysis via Dihydroxyacetone phosphate

## Proteins
Glycerol-3-phosphate dehydrogenase [NAD(+)], cytoplasmic (GPD1, Q5EA88); Dihydroxyacetone phosphate acyltransferase (GNPAT, A4IF87); Lipin 1 (LPIN1, E1BPE8); Diacylglycerol O-acyltransferase 1 (DGAT1, Q8MK44); 1-acyl-sn-glycerol-3-phosphate acyltransferase alpha (AGPAT1, Q95JH2)

## Metabolites
Coenzyme A; DG(20:0/22:0/0:0); Dihydroxyacetone phosphate; Docosanoyl-CoA; Eicosanoyl-CoA; Glycerol 3-phosphate; Hydrogen Ion; LPA(20:0/0:0); NAD; NADH; Nervonoyl-CoA; PA(20:0/22:0); Phosphate; TG(20:0/22:0/24:1(15Z)); Water